# Cardiolipin Biosynthesis CL(14:0/i-16:0/23:0/24:0) (SMP0203674)

Organism: Homo sapiens
Category: Metabolite Pathway / Metabolic

## Summary
Cardiolipin (CL) is an important component of the inner mitochondrial membrane where it constitutes about 20% of the total lipid composition. It is essential for the optimal function of numerous enzymes that are involved in mitochondrial energy metabolism (Wikipedia). Cardiolipin biosynthesis occurs mainly in the mitochondria, but there also exists an alternative synthesis route for CDP-diacylglycerol that takes place in the endoplasmic reticulum. This second route may supplement this pathway. All membrane-localized enzymes are coloured dark green in the image. First, dihydroxyacetone phosphate (or glycerone phosphate) from glycolysis is used by the cytosolic enzyme glycerol-3-phosphate dehydrogenase [NAD(+)] to synthesize sn-glycerol 3-phosphate. Second, the mitochondrial outer membrane enzyme glycerol-3-phosphate acyltransferase esterifies an acyl-group to the sn-1 position of sn-glycerol 3-phosphate to form 1-acyl-sn-glycerol 3-phosphate (lysophosphatidic acid or LPA). Third, the enzyme 1-acyl-sn-glycerol-3-phosphate acyltransferase converts LPA into phosphatidic acid (PA or 1,2-diacyl-sn-glycerol 3-phosphate) by esterifying an acyl-group to the sn-2 position of the glycerol backbone. PA is then transferred to the inner mitochondrial membrane to continue cardiolipin synthesis. Fourth, magnesium-dependent phosphatidate cytidylyltransferase catalyzes the conversion of PA into CDP-diacylglycerol. Fifth, CDP-diacylglycerol--glycerol-3-phosphate 3-phosphatidyltransferase synthesizes phosphatidylglycerophosphate (PGP). Sixth, phosphatidylglycerophosphatase and protein-tyrosine phosphatase dephosphorylates PGP to form phosphatidylglycerol (PG). Last, cardiolipin synthase catalyzes the synthesis of cardiolipin by transferring a phosphatidyl group from a second CDP-diacylglycerol to PG. It requires a divalent metal cation cofactor.

## References
PMID 16678169, PMID 21173190, PMID 22409430, PMID 16460752, PMID 24549054, PMID 7772607, PMID 14702039, PMID 17974005